Genome-scale model of Yarrowia lipolytica W29 (yhong075-sketch/iyali26_gem): Butanoate metabolism
Organism: Yarrowia lipolytica
5 reactions and 3 genes.

reaction | equation | compartment | EC | gene rule | PMID
4-aminobutanoate:2-oxoglutarate aminotransferase | 2-oxoglutarate + 4-Aminobutanoate <-> L-glutamate + Succinate semialdehyde + H+_p+1 | cytoplasm | 2.6.1.19 | YALI1_E21915g | -
Succinate-semialdehyde:NADP+ oxidoreductase | H2O + NADP(+)_C21H28N7O17P3 + Succinate semialdehyde -> NADPH + succinate | cytoplasm | 1.2.1.16 | YALI1_F33681g | -
glutamate decarboxylase | L-glutamate -> CO2 + gamma-aminobutyrate | cytoplasm | 4.1.1.15 | YALI1_F11827g | -
4-aminobutyrate transaminase | 2-oxoglutarate + gamma-aminobutyrate -> L-glutamate + succinic semialdehyde + H+_p+1 | cytoplasm | 2.6.1.19 | YALI1_E21915g | -
succinate-semialdehyde dehydrogenase (NADP) | H2O + NADP(+)_C21H28N7O17P3 + succinic semialdehyde -> NADPH + succinate | cytoplasm | 1.2.1.16 | YALI1_F33681g | -

Genes: YALI1_E21915g, YALI1_F11827g, YALI1_F33681g